# Fatty acid biosynthesis - Microbacterium sp. XT11
KEGG pathway mix00061
Organism: Microbacterium sp. XT11 (Prokaryotes > Bacteria > Actinomycetota > Microbacterium)
Derived from the reference map by orthology, which does not show that the pathway is active here.
Class: Metabolism > Lipid metabolism

[Reactions]
* Acetyl-[acyl-carrier protein] + Malonyl-[acyl-carrier protein] => Acetoacetyl-[acp]. Acetyl-[acyl-carrier protein] + Malonyl-[acyl-carrier protein] <=> Acetoacetyl-[acp] + CO2 + Acyl-carrier protein (R04355, EC 2.3.1.179). Catalysed by 3-oxoacyl-[acyl-carrier-protein] synthase II: AB663_002683.
* Acetoacetyl-[acp] <=> (3R)-3-Hydroxybutanoyl-[acyl-carrier protein]. (3R)-3-Hydroxybutanoyl-[acyl-carrier protein] + NADP+ <=> Acetoacetyl-[acp] + NADPH + H+ (R04533, EC 1.1.1.100). Catalysed by 3-oxoacyl-[acyl-carrier protein] reductase: AB663_001030, AB663_001034, AB663_002697.
* Butyryl-[acp] + Malonyl-[acyl-carrier protein] => 3-Oxohexanoyl-[acp]. Butyryl-[acp] + Malonyl-[acyl-carrier protein] <=> 3-Oxohexanoyl-[acp] + CO2 + Acyl-carrier protein (R04952, EC 2.3.1.179). Catalysed by 3-oxoacyl-[acyl-carrier-protein] synthase II: AB663_002683.
* 3-Oxohexanoyl-[acp] <=> (3R)-3-Hydroxyhexanoyl-[acyl-carrier protein]. (3R)-3-Hydroxyhexanoyl-[acyl-carrier protein] + NADP+ <=> 3-Oxohexanoyl-[acp] + NADPH + H+ (R04953, EC 1.1.1.100). Catalysed by 3-oxoacyl-[acyl-carrier protein] reductase: AB663_001030, AB663_001034, AB663_002697.
* Hexanoyl-[acp] + Malonyl-[acyl-carrier protein] => 3-Oxooctanoyl-[acp]. Hexanoyl-[acp] + Malonyl-[acyl-carrier protein] <=> 3-Oxooctanoyl-[acp] + CO2 + Acyl-carrier protein (R04957, EC 2.3.1.179). Catalysed by 3-oxoacyl-[acyl-carrier-protein] synthase II: AB663_002683.
* 3-Oxooctanoyl-[acp] <=> (3R)-3-Hydroxyoctanoyl-[acyl-carrier protein]. (3R)-3-Hydroxyoctanoyl-[acyl-carrier protein] + NADP+ <=> 3-Oxooctanoyl-[acp] + NADPH + H+ (R04536, EC 1.1.1.100). Catalysed by 3-oxoacyl-[acyl-carrier protein] reductase: AB663_001030, AB663_001034, AB663_002697.
* Octanoyl-[acp] + Malonyl-[acyl-carrier protein] => 3-Oxodecanoyl-[acp]. Octanoyl-[acp] + Malonyl-[acyl-carrier protein] <=> 3-Oxodecanoyl-[acp] + CO2 + Acyl-carrier protein (R04960, EC 2.3.1.179). Catalysed by 3-oxoacyl-[acyl-carrier-protein] synthase II: AB663_002683.
* 3-Oxodecanoyl-[acp] <=> (3R)-3-Hydroxydecanoyl-[acyl-carrier protein]. (3R)-3-Hydroxydecanoyl-[acyl-carrier protein] + NADP+ <=> 3-Oxodecanoyl-[acp] + NADPH (R04534, EC 1.1.1.100). Catalysed by 3-oxoacyl-[acyl-carrier protein] reductase: AB663_001030, AB663_001034, AB663_002697.
* Decanoyl-[acp] + Malonyl-[acyl-carrier protein] => 3-Oxododecanoyl-[acp]. Decanoyl-[acp] + Malonyl-[acyl-carrier protein] <=> 3-Oxododecanoyl-[acp] + CO2 + Acyl-carrier protein (R04963, EC 2.3.1.179). Catalysed by 3-oxoacyl-[acyl-carrier-protein] synthase II: AB663_002683.
* 3-Oxododecanoyl-[acp] <=> (3R)-3-Hydroxydodecanoyl-[acyl-carrier protein]. (3R)-3-Hydroxydodecanoyl-[acyl-carrier protein] + NADP+ <=> 3-Oxododecanoyl-[acp] + NADPH + H+ (R04964, EC 1.1.1.100). Catalysed by 3-oxoacyl-[acyl-carrier protein] reductase: AB663_001030, AB663_001034, AB663_002697.
* Dodecanoyl-[acyl-carrier protein] + Malonyl-[acyl-carrier protein] => 3-Oxotetradecanoyl-[acp]. Dodecanoyl-[acyl-carrier protein] + Malonyl-[acyl-carrier protein] <=> 3-Oxotetradecanoyl-[acp] + CO2 + Acyl-carrier protein (R04726, EC 2.3.1.179). Catalysed by 3-oxoacyl-[acyl-carrier-protein] synthase II: AB663_002683.
* 3-Oxotetradecanoyl-[acp] <=> (3R)-3-Hydroxytetradecanoyl-[acyl-carrier protein]. (3R)-3-Hydroxytetradecanoyl-[acyl-carrier protein] + NADP+ <=> 3-Oxotetradecanoyl-[acp] + NADPH + H+ (R04566, EC 1.1.1.100). Catalysed by 3-oxoacyl-[acyl-carrier protein] reductase: AB663_001030, AB663_001034, AB663_002697.
* Tetradecanoyl-[acp] + Malonyl-[acyl-carrier protein] => 3-Oxohexadecanoyl-[acp]. Tetradecanoyl-[acp] + Malonyl-[acyl-carrier protein] <=> 3-Oxohexadecanoyl-[acp] + CO2 + Acyl-carrier protein (R04968, EC 2.3.1.179). Catalysed by 3-oxoacyl-[acyl-carrier-protein] synthase II: AB663_002683.
* 3-Oxohexadecanoyl-[acp] <=> (3R)-3-Hydroxypalmitoyl-[acyl-carrier protein]. (3R)-3-Hydroxypalmitoyl-[acyl-carrier protein] + NADP+ <=> 3-Oxohexadecanoyl-[acp] + NADPH + H+ (R04543, EC 1.1.1.100). Catalysed by 3-oxoacyl-[acyl-carrier protein] reductase: AB663_001030, AB663_001034, AB663_002697.
* Acetyl-CoA <=> Malonyl-CoA. ATP + Acetyl-CoA + HCO3- <=> ADP + Orthophosphate + Malonyl-CoA (R00742, EC 6.4.1.2). Catalysed by acetyl-CoA/propionyl-CoA/long-chain acyl-CoA carboxylase, biotin carboxylase, biotin carboxyl carrier protein: AB663_003184.
* Acetyl-CoA + Malonyl-[acyl-carrier protein] => Acetoacetyl-[acp]. Acetyl-CoA + Malonyl-[acyl-carrier protein] <=> Acetoacetyl-[acp] + CoA + CO2 (R10707, EC 2.3.1.180). Catalysed by 3-oxoacyl-[acyl-carrier-protein] synthase III: AB663_002681.
* Acyl-[acyl-carrier protein] + Malonyl-[acyl-carrier protein] => 3-Oxoacyl-[acyl-carrier protein]. Acyl-[acyl-carrier protein] + Malonyl-[acyl-carrier protein] <=> 3-Oxoacyl-[acyl-carrier protein] + CO2 + Acyl-carrier protein (R02768, EC 2.3.1.179). Catalysed by 3-oxoacyl-[acyl-carrier-protein] synthase II: AB663_002683.
* 3-Oxoacyl-[acyl-carrier protein] <=> (3R)-3-Hydroxyacyl-[acyl-carrier protein]. (3R)-3-Hydroxyacyl-[acyl-carrier protein] + NADP+ <=> 3-Oxoacyl-[acyl-carrier protein] + NADPH + H+ (R02767, EC 1.1.1.100). Catalysed by 3-oxoacyl-[acyl-carrier protein] reductase: AB663_001030, AB663_001034, AB663_002697.
* Hexadecanoyl-[acp] + Malonyl-[acyl-carrier protein] => 3-Oxostearoyl-[acp]. Hexadecanoyl-[acp] + Malonyl-[acyl-carrier protein] <=> 3-Oxostearoyl-[acp] + Acyl-carrier protein + CO2 (R07762, EC 2.3.1.179). Catalysed by 3-oxoacyl-[acyl-carrier-protein] synthase II: AB663_002683.
* 3-Oxostearoyl-[acp] <=> (3R)-3-Hydroxyoctadecanoyl-[acyl-carrier protein]. 3-Oxostearoyl-[acp] + NADPH + H+ <=> (3R)-3-Hydroxyoctadecanoyl-[acyl-carrier protein] + NADP+ (R07763, EC 1.1.1.100). Catalysed by 3-oxoacyl-[acyl-carrier protein] reductase: AB663_001030, AB663_001034, AB663_002697.

[Compounds on the reference map, across all species]
Acetyl-CoA; Malonyl-CoA; Palmitoyl-CoA; Acyl-[acyl-carrier protein]; Acyl-carrier protein; Hexadecanoic acid; Malonate; Long-chain fatty acid; 3-Oxoacyl-[acyl-carrier protein]; trans-2,3-Dehydroacyl-[acyl-carrier protein]; (9Z)-Octadecenoic acid; Oleoyl-[acyl-carrier protein]; Malonyl-[acyl-carrier protein]; (3R)-3-Hydroxyacyl-[acyl-carrier protein]; Octadecanoic acid; Decanoic acid; Dodecanoic acid; Long-chain acyl-CoA; Acetyl-[acyl-carrier protein]; Octadecanoyl-[acyl-carrier protein]; cis-Dec-3-enoyl-[acp]; But-2-enoyl-[acyl-carrier protein]; (3R)-3-Hydroxybutanoyl-[acyl-carrier protein]; (3R)-3-Hydroxydecanoyl-[acyl-carrier protein]; (3R)-3-Hydroxyoctanoyl-[acyl-carrier protein]; (3R)-3-Hydroxypalmitoyl-[acyl-carrier protein]; (3R)-3-Hydroxytetradecanoyl-[acyl-carrier protein]; Dodecanoyl-[acyl-carrier protein]; Acetoacetyl-[acp]; Butyryl-[acp]; 3-Oxohexanoyl-[acp]; (3R)-3-Hydroxyhexanoyl-[acyl-carrier protein]; trans-Hex-2-enoyl-[acp]; Hexanoyl-[acp]; 3-Oxooctanoyl-[acp]; trans-Oct-2-enoyl-[acp]; Octanoyl-[acp]; 3-Oxodecanoyl-[acp]; trans-Dec-2-enoyl-[acp]; Decanoyl-[acp]; 3-Oxododecanoyl-[acp]; (3R)-3-Hydroxydodecanoyl-[acyl-carrier protein]; trans-Dodec-2-enoyl-[acp]; 3-Oxotetradecanoyl-[acp]; trans-Tetradec-2-enoyl-[acp]; Tetradecanoyl-[acp]; 3-Oxohexadecanoyl-[acp]; trans-Hexadec-2-enoyl-[acp]; Hexadecanoyl-[acp]; Octanoic acid; Tetradecanoic acid; (9Z)-Hexadecenoic acid; 3-Oxostearoyl-[acp]; (3R)-3-Hydroxyoctadecanoyl-[acyl-carrier protein]; (2E)-Octadecenoyl-[acp]; Hexadecenoyl-[acyl-carrier protein]; Long-chain acyl-[acyl-carrier protein]; n-7 Unsaturated acyl-[acyl-carrier protein]

[Related pathways]
* Citrate cycle (TCA cycle); Fatty acid degradation; Mycolic acid biosynthesis; beta-Alanine metabolism; Glycerolipid metabolism; Glycerophospholipid metabolism; Pyruvate metabolism; Lipoic acid metabolism
